Organism: Aeromonas caviae Ae398
Category: Metabolite Pathway / Metabolic
Propagated by homology from SMP0246328

## Summary
Benzoate, an environmental pollutant, is utilized by bacteria such as Aromatoleum aromaticum to yield energy and carbon. While the precise transport mechanisms remain under research, it is proposed that benzoate is transported across the cell membrane passively or actively via transport proteins such as permeases and porins. Benzoate is then converted to benzoyl-CoA by benzoate-CoA ligase. Benzoyl-CoA then undergoes further degradation, catalyzed by enzymes like benzoyl-CoA reductase, leading to the formation of intermediate cyclohexane compounds which are ultimately converted into central metabolites that can enter the citrate cycle for further energy generation

Pathway: Benzoate degradation I (SMP0646391)